Lactobacillus ruminis strain UBA626 (Tjmoutinho/Lactobacillus): Phenylalanine metabolism
Organism: Ligilactobacillus ruminis
3 reactions and 5 genes.
The model file names no subsystems; reactions are grouped by the subsystem or pathway that their identifiers have in BiGG, VMH, KEGG or MetaCyc, so a group may be only a fragment of its pathway.

1. 2-phenylacetamide amidohydrolase (rxn01843_c), EC 3.5.1.4
   H2O + H+ + 2-Phenylacetamide <-> NH3 + PACT  (cytosol)
   Genes: 1623_._17_._peg_._270

2. acetaldehyde:NAD+ oxidoreductase (CoA-acetylating) (rxn00171_c), EC 1.2.1.10
   NAD + CoA + Acetaldehyde <-> NADH + Acetyl-CoA + H+  (cytosol)
   Genes: 1623_._17_._peg_._656 or 1623_._17_._peg_._690

3. L-Phenylalanine:2-oxoglutarate aminotransferase (rxn00493_c), EC 2.6.1.1, 2.6.1.5, 2.6.1.57
   2-Oxoglutarate + L-Phenylalanine <-> L-Glutamate + Phenylpyruvate  (cytosol)
   Genes: 1623_._17_._peg_._489 or 1623_._17_._peg_._233

Genes: 1623_._17_._peg_._270, 1623_._17_._peg_._656, 1623_._17_._peg_._690, 1623_._17_._peg_._489, 1623_._17_._peg_._233